One subsystem of KBase model GCF_000011385.1, a genome-scale metabolic model of Gloeobacter violaceus PCC 7421: 6 reactions and 7 genes.
The model file names no subsystems; reactions are grouped by the subsystem or pathway that their identifiers have in BiGG, VMH, KEGG or MetaCyc, so a group may be only a fragment of its pathway.

1. Biotin synthase, EC 2.8.1.6
   S-Adenosyl-L-methionine + S + Dethiobiotin -> L-Methionine + H+ + BIOT + 5'-Deoxyadenosine  (cytosol)
   Genes: gvip564

2. 2C-methyl-D-erythritol 2,4 cyclodiphosphate dehydratase
   NADH + H+ + 2-C-methyl-D-erythritol2-4-cyclodiphosphate -> H2O + NAD + 1-Hydroxy-2-methyl-2-butenyl 4-diphosphate  (cytosol)
   Genes: gll3622

3. thiazole phosphate synthesis
   ATP + L-Tyrosine + L-Cysteine + 1-deoxy-D-xylulose5-phosphate -> H2O + CO2 + PPi + AMP + L-Alanine + 2 H+ + 4-Methyl-5--2-phosphoethyl-thiazole + 4-Hydroxy-benzylalcohol  (cytosol)
   Genes: gll3950 and gll3412 and gvip036 and gvip247

4. Cobalt-precorrin-2 C(20)-methyltransferase, EC 2.1.1.151
   S-Adenosyl-L-methionine + 2 H+ + Cobalt-precorrin 2 <-> S-Adenosyl-homocysteine + Cobalt-precorrin 3  (cytosol)
   Genes: gvip028

5. S-adenosylmethione:2-demethylmenaquinone methyltransferase
   S-Adenosyl-L-methionine + 2-Demethylmenaquinone 8 -> S-Adenosyl-homocysteine + H+ + Menaquinone 8  (cytosol)

6. 4-amino-2-methyl-5-phosphomethylpyrimidine synthetase
   H2O + NAD + AIR -> NADH + 2 Formate + 4 H+ + 4-Amino-5-phosphomethyl-2-methylpyrimidine  (cytosol)

Subsystem: Cofactor and Prosthetic Group Biosynthesis